One subsystem of 1391726.3 (emmamglass/Bacterial_Pathogens_GENRE_Database), a genome-scale metabolic model of Helicobacter pylori 26695-1: 6 reactions and 5 genes.
The model file names no subsystems; reactions are grouped by the subsystem or pathway that their identifiers have in BiGG, VMH, KEGG or MetaCyc, so a group may be only a fragment of its pathway.
Identifiers like hpy:HP0598 are KEGG genes, often of other species, which seem to stand in for this genome's matching genes.

- Pimeloyl-CoA + L-Alanine + H+ <=> 8-Amino-7-oxononanoate + CoA + CO2 in the cytosol. 6-Carboxyhexanoyl-Coa:L-Alanine C-Carboxyhexanoyltransferase (Decarboxylating) (EC 2.3.1.47), encoded by hpy:HP0598.
- S-Adenosyl-L-methionine + 8-Amino-7-oxononanoate <=> S-Adenosyl-4-methylthio-2-oxobutanoate + 7-8-Diaminononanoate in the cytosol. 7,8-diaminonanoate transaminase (EC 2.6.1.62), encoded by hpy:HP0976.
- 7-8-Diaminononanoate + ATP + CO2 => Dethiobiotin + ADP + Phosphate + 3 H+ in the cytosol. 7,8-Diaminononanoate:carbon-dioxide cyclo-ligase (EC 6.3.3.3), encoded by hpy:HP0029.
- BIOT + ATP => Biotinyl-5-AMP + PPi in the cytosol. Biotin:CoA ligase (AMP-forming) (EC 6.2.1.11, 6.3.4.10, 6.3.4.11), encoded by hpy:HP1140.
- Apo-[carboxylase] + Biotinyl-5-AMP <=> AMP + 2 H+ + Holo-[carboxylase] in the cytosol. Biotinyl-5'-AMP:apo-[carboxylase] ligase (AMP-forming) (EC 6.3.4.10, 6.3.4.11, 6.3.4.15), encoded by hpy:HP1140.
- S-Adenosyl-L-methionine + Malonyl-CoA <=> Malonyl-CoA methyl ester + S-Adenosyl-homocysteine in the cytosol. S-Adenosyl-L-Methionine:Malonyl-Coa O-Methyltransferase (EC 2.1.1.197), encoded by hpy:HP1254.

Genes: hpy:HP0029, hpy:HP0598, hpy:HP0976, hpy:HP1140, hpy:HP1254

Subsystem: Biotin metabolism